Alanine, aspartate and glutamate metabolism in Limosilactobacillus fermentum
Subsystem of Lactobacillus fermentum strain MTCC 25067 (Tjmoutinho/Lactobacillus), a genome-scale metabolic model of Limosilactobacillus fermentum. It holds 12 reactions and 15 genes.
The model file names no subsystems; reactions are grouped by the subsystem or pathway that their identifiers have in BiGG, VMH, KEGG or MetaCyc, so a group may be only a fragment of its pathway.

1. Succinate-semialdehyde:NADP+ oxidoreductase, EC 1.2.1.16, 1.2.1.79
   H2O + NADP + 4-Oxobutanoate → NADPH + Succinate + 2 H+  (cytosol)
   Genes: 1613_._155_._peg_._56

2. N-Acetyl-L-aspartate amidohydrolase, EC 3.5.1.15
   H2O + N-Acetyl-L-aspartate ⇌ Acetate + L-Aspartate  (cytosol)
   Genes: 1613_._155_._peg_._1311 or 1613_._155_._peg_._1502

3. L-Aspartic acid:oxygen oxidoreductase (deaminating), EC 1.4.3.16, 1.4.3.2
   H2O + O2 + L-Aspartate → NH3 + H2O2 + Oxaloacetate  (cytosol)
   Genes: 1613_._155_._peg_._1605

4. L-Aspartate:2-oxoglutarate aminotransferase, EC 2.6.1.1
   2-Oxoglutarate + L-Aspartate ⇌ L-Glutamate + Oxaloacetate  (cytosol)
   Genes: 1613_._155_._peg_._1133 or 1613_._155_._peg_._1165 or 1613_._155_._peg_._341 or 1613_._155_._peg_._969

5. L-Glutamate:ammonia ligase (ADP-forming), EC 6.3.1.2
   ATP + NH3 + L-Glutamate → ADP + Phosphate + L-Glutamine + H+  (cytosol)
   Genes: 1613_._155_._peg_._1375

6. L-aspartate:L-glutamine amido-ligase (AMP-forming), EC 6.3.5.4
   H2O + ATP + L-Aspartate + L-Glutamine → PPi + AMP + L-Glutamate + 2 H+ + L-Asparagine  (cytosol)
   Genes: 1613_._155_._peg_._702

7. L-Glutamate:NADP+ oxidoreductase (deaminating), EC 1.4.1.3, 1.4.1.4
   H2O + NADP + L-Glutamate ⇌ NADPH + NH3 + 2-Oxoglutarate + H+  (cytosol)
   Genes: 1613_._155_._peg_._265

8. L-Aspartate:ammonia ligase (AMP-forming), EC 6.3.1.1, 6.3.5.4
   ATP + NH3 + L-Aspartate → PPi + AMP + 2 H+ + L-Asparagine  (cytosol)
   Genes: 1613_._155_._peg_._1790

9. L-Citrulline:L-aspartate ligase (AMP-forming), EC 6.3.4.5
   ATP + L-Aspartate + Citrulline ⇌ PPi + AMP + 2 H+ + L-Argininosuccinate  (cytosol)
   Genes: 1613_._155_._peg_._1816

10. 2-(Nomega-L-arginino)succinate arginine-lyase (fumarate-forming), EC 4.3.2.1
   L-Argininosuccinate ⇌ L-Arginine + Fumarate  (cytosol)
   Genes: 1613_._155_._peg_._1815

11. Succinate-semialdehyde:NAD+ oxidoreductase, EC 1.2.1.16, 1.2.1.24
   H2O + NAD + 4-Oxobutanoate → NADH + Succinate + 2 H+  (cytosol)
   Genes: 1613_._155_._peg_._56

12. Carbon-dioxide:ammonia ligase (ADP-forming,carbamate-phosphorylating), EC 6.3.4.16, 6.3.4.16-
   H2O + 2 ATP + CO2 + NH3 ⇌ 2 ADP + Phosphate + 3 H+ + Carbamoylphosphate  (cytosol)
   Genes: 1613_._155_._peg_._231

Genes: 1613_._155_._peg_._56, 1613_._155_._peg_._1605, 1613_._155_._peg_._702, 1613_._155_._peg_._1815, 1613_._155_._peg_._1311, 1613_._155_._peg_._1502, 1613_._155_._peg_._1790, 1613_._155_._peg_._1375, 1613_._155_._peg_._231, 1613_._155_._peg_._265, 1613_._155_._peg_._1133, 1613_._155_._peg_._1165, 1613_._155_._peg_._341, 1613_._155_._peg_._969, 1613_._155_._peg_._1816